Lactobacillus johnsonii strain UMNLJ114 (Tjmoutinho/Lactobacillus): Pentose and glucuronate interconversions
Organism: Lactobacillus johnsonii
8 reactions and 8 genes.
The model file names no subsystems; reactions are grouped by the subsystem or pathway that their identifiers have in BiGG, VMH, KEGG or MetaCyc, so a group may be only a fragment of its pathway.

1. D-xylose aldose-ketose-isomerase (rxn01044_c), EC 5.3.1.5
   Xylose <-> D-Lyxulose  (cytosol)
   Genes: 33959_._337_._peg_._1177

2. UTP:alpha-D-glucose-1-phosphate uridylyltransferase (rxn00213_c), EC 2.7.7.9
   UTP + Glucose-1-phosphate <-> PPi + UDP-glucose  (cytosol)
   Genes: 33959_._337_._peg_._410

3. UDP-glucose:NAD+ 6-oxidoreductase (rxn00211_c), EC 1.1.1.22
   H2O + 2 NAD + UDP-glucose <-> 2 NADH + 3 H+ + UDPglucuronate  (cytosol)
   Genes: 33959_._337_._peg_._1415

4. rxn05122 (rxn05122_c), EC 3.2.1.67
   H2O + Digalacturonate <-> 2 D-Galacturonate  (cytosol)
   Genes: 33959_._337_._peg_._1333

5. L-ribulose-5-phosphate 3-epimerase (rxn02321_c), EC 5.-.-.-, 5.1.3.1, 5.1.3.22
   L-ribulose-5-phosphate <-> L-Xylulose 5-phosphate  (cytosol)
   Genes: 33959_._337_._peg_._307

6. L-Arabitol:NADP+ 1-oxidoreductase (rxn01291_c), EC 1.1.1.21
   NADP + L-Lyxitol <-> NADPH + H+ + L-Arabinose  (cytosol)
   Genes: 33959_._337_._peg_._1660

7. L-Arabinose aldose-ketose-isomerase (rxn01292_c), EC 5.3.1.4
   L-Arabinose <-> L-Ribulose  (cytosol)
   Genes: 33959_._337_._peg_._494

8. L-xylulose 1-phosphate glycolaldehyde-lyase (glycerone-phosphate-forming) (rxn01308_c), EC 4.1.2.19
   L-Xylulose 1-phosphate <-> Glycerone-phosphate + Glycolaldehyde  (cytosol)
   Genes: 33959_._337_._peg_._1833

Genes: 33959_._337_._peg_._1415, 33959_._337_._peg_._494, 33959_._337_._peg_._1177, 33959_._337_._peg_._410, 33959_._337_._peg_._1333, 33959_._337_._peg_._307, 33959_._337_._peg_._1660, 33959_._337_._peg_._1833